Metabolic pathways - Periplaneta americana (American cockroach) (part 2 of 9)
KEGG pathway pame01100
Organism: Periplaneta americana (American cockroach) (Eukaryotes > Animals > Insects > other Insecta)
Projected from a reference pathway through KEGG orthologs, so not all of it need apply to this organism.

[Pentose phosphate pathway (Pentose phosphate cycle) (module M00004, complete in this genome)]
2) D-Glucono-1,5-lactone 6-phosphate <=> 6-Phospho-D-gluconate. D-Glucono-1,5-lactone 6-phosphate + H2O <=> 6-Phospho-D-gluconate (R02035, EC 3.1.1.31). Catalysed by 6-phosphogluconolactonase: Pgls (138716282).
3) 6-Phospho-D-gluconate <=> D-Ribulose 5-phosphate. 6-Phospho-D-gluconate + NADP+ <=> D-Ribulose 5-phosphate + CO2 + NADPH + H+ (R01528, EC 1.1.1.44). Catalysed by 6-phosphogluconate dehydrogenase: Pgd (138705263). Alternatively: 6-Phospho-D-gluconate + NAD+ <=> D-Ribulose 5-phosphate + CO2 + NADH + H+ (R10221, EC 1.1.1.343). Catalysed by 6-phosphogluconate dehydrogenase: Pgd.
4) D-Ribulose 5-phosphate <=> D-Xylulose 5-phosphate (R01529, EC 5.1.3.1). Catalysed by ribulose-phosphate 3-epimerase: Rpe (138695982).
5) From the product of step 3: D-Ribulose 5-phosphate <=> D-Ribose 5-phosphate. D-Ribose 5-phosphate <=> D-Ribulose 5-phosphate (R01056, EC 5.3.1.6). Catalysed by ribose 5-phosphate isomerase A: Rpi (138715079).
6) D-Ribose 5-phosphate + D-Xylulose 5-phosphate <=> Sedoheptulose 7-phosphate + D-Glyceraldehyde 3-phosphate. Sedoheptulose 7-phosphate + D-Glyceraldehyde 3-phosphate <=> D-Ribose 5-phosphate + D-Xylulose 5-phosphate (R01641, EC 2.2.1.1). Catalysed by transketolase: 138707845.
7) Sedoheptulose 7-phosphate + D-Glyceraldehyde 3-phosphate <=> D-Erythrose 4-phosphate + D-Fructose 6-phosphate (R08575, EC 2.2.1.2). Catalysed by transaldolase: Taldo (138696787).
8) D-Erythrose 4-phosphate + D-Xylulose 5-phosphate <=> D-Fructose 6-phosphate + D-Glyceraldehyde 3-phosphate. D-Fructose 6-phosphate + D-Glyceraldehyde 3-phosphate <=> D-Erythrose 4-phosphate + D-Xylulose 5-phosphate (R01067, EC 2.2.1.1). Catalysed by transketolase: 138707845.
9) D-Fructose 6-phosphate <=> alpha-D-Glucose 6-phosphate. alpha-D-Glucose 6-phosphate <=> D-Fructose 6-phosphate (R13199, EC 5.3.1.9). Catalysed by glucose-6-phosphate isomerase: Pgi (138695966).
10) alpha-D-Glucose 6-phosphate <=> beta-D-Glucose 6-phosphate (R02739, EC 5.1.3.15, 5.3.1.9). Catalysed by glucose-6-phosphate 1-epimerase: 138712400; glucose-6-phosphate isomerase: Pgi.

[Glycolysis (Embden-Meyerhof pathway), glucose => pyruvate (module M00001, complete in this genome)]
1) alpha-D-Glucose <=> alpha-D-Glucose 6-phosphate. ATP + alpha-D-Glucose <=> ADP + alpha-D-Glucose 6-phosphate (R01786, EC 2.7.1.1). Catalysed by hexokinase: Hex-A (138691808), 138698498, 138714769. Alternatively: alpha-D-Glucose + ADP <=> alpha-D-Glucose 6-phosphate + AMP (R09085, EC 2.7.1.147). Catalysed by ADP-dependent glucokinase: 138698042.
2) alpha-D-Glucose 6-phosphate <=> D-Fructose 6-phosphate. Reaction R13199 (Pgi), as in step 9 of module M00004.
3) D-Fructose 6-phosphate <=> D-Fructose 1,6-bisphosphate. ATP + D-Fructose 6-phosphate <=> ADP + D-Fructose 1,6-bisphosphate (R00756, EC 2.7.1.11). Catalysed by 6-phosphofructokinase 1: Pfk (138715308).
4) D-Fructose 1,6-bisphosphate <=> Glycerone phosphate + D-Glyceraldehyde 3-phosphate (R01068, EC 4.1.2.13). Catalysed by fructose-bisphosphate aldolase, class I: Ald1 (138711744).
5) Glycerone phosphate <=> D-Glyceraldehyde 3-phosphate. D-Glyceraldehyde 3-phosphate <=> Glycerone phosphate (R01015, EC 5.3.1.1). Catalysed by triosephosphate isomerase (TIM): Tpi (138711962).
6) D-Glyceraldehyde 3-phosphate <=> 3-Phospho-D-glyceroyl phosphate. D-Glyceraldehyde 3-phosphate + Orthophosphate + NAD+ <=> 3-Phospho-D-glyceroyl phosphate + NADH + H+ (R01061, EC 1.2.1.12). Catalysed by glyceraldehyde 3-phosphate dehydrogenase (phosphorylating): 138694238, 138709663, 138709666.
7) 3-Phospho-D-glyceroyl phosphate <=> 3-Phospho-D-glycerate. ATP + 3-Phospho-D-glycerate <=> ADP + 3-Phospho-D-glyceroyl phosphate (R01512, EC 2.7.2.3). Catalysed by phosphoglycerate kinase: Pgk (138706278).
8) 3-Phospho-D-glycerate <=> 2-Phospho-D-glycerate. 2-Phospho-D-glycerate <=> 3-Phospho-D-glycerate (R01518, EC 5.4.2.11, 5.4.2.12). Catalysed by 2,3-bisphosphoglycerate-dependent phosphoglycerate mutase: Pglym78 (138693138), 138713367; 2,3-bisphosphoglycerate-independent phosphoglycerate mutase: 138694245.
9) 2-Phospho-D-glycerate <=> Phosphoenolpyruvate. 2-Phospho-D-glycerate <=> Phosphoenolpyruvate + H2O (R00658, EC 4.2.1.11). Catalysed by enolase 1/2/3: 138694239, 138696391, 138696414.
10) Phosphoenolpyruvate <=> Pyruvate. ATP + Pyruvate <=> ADP + Phosphoenolpyruvate (R00200, EC 2.7.1.40). Catalysed by pyruvate kinase: 138694692, 138694736.

[Leucine degradation, leucine => acetoacetate + acetyl-CoA (module M00036, complete in this genome)]
1) L-Leucine <=> 4-Methyl-2-oxopentanoate. L-Leucine + 2-Oxoglutarate <=> 4-Methyl-2-oxopentanoate + L-Glutamate (R01090, EC 2.6.1.42). Catalysed by branched-chain amino acid aminotransferase: Bcat (138697812).
2) 4-Methyl-2-oxopentanoate + Enzyme N6-(lipoyl)lysine => [Dihydrolipoyllysine-residue (2-methylpropanoyl)transferase] S-(3-methylbutanoyl)dihydrolipoyllysine. 4-Methyl-2-oxopentanoate + Thiamin diphosphate <=> 3-Methyl-1-hydroxybutyl-ThPP + CO2 (R07601, EC 1.2.4.4). Catalysed by 2-oxoisovalerate dehydrogenase E1 component subunit alpha: BckdhA (138713902); 2-oxoisovalerate dehydrogenase E1 component subunit beta: BckdhB (138706522). Then: 3-Methyl-1-hydroxybutyl-ThPP + Enzyme N6-(lipoyl)lysine <=> [Dihydrolipoyllysine-residue (2-methylpropanoyl)transferase] S-(3-methylbutanoyl)dihydrolipoyllysine + Thiamin diphosphate (R07602, EC 1.2.4.4). Catalysed by 2-oxoisovalerate dehydrogenase E1 component subunit alpha: BckdhA; 2-oxoisovalerate dehydrogenase E1 component subunit beta: BckdhB.
3) [Dihydrolipoyllysine-residue (2-methylpropanoyl)transferase] S-(3-methylbutanoyl)dihydrolipoyllysine <=> 3-Methylbutanoyl-CoA + Enzyme N6-(dihydrolipoyl)lysine. 3-Methylbutanoyl-CoA + Enzyme N6-(dihydrolipoyl)lysine <=> CoA + [Dihydrolipoyllysine-residue (2-methylpropanoyl)transferase] S-(3-methylbutanoyl)dihydrolipoyllysine (R04097, EC 2.3.1.168). Catalysed by 2-oxoisovalerate dehydrogenase E2 component (dihydrolipoyl transacylase): Dbct (138707794).
4) Enzyme N6-(dihydrolipoyl)lysine <=> Enzyme N6-(lipoyl)lysine. Reaction R07618 (138715253), as in step 6 of module M00009.
5) From the product of step 3: 3-Methylbutanoyl-CoA <=> 3-Methylcrotonyl-CoA. 3-Methylbutanoyl-CoA + FAD <=> 3-Methylcrotonyl-CoA + FADH2 (R04095, EC 1.3.8.4, 1.3.8.7). Catalysed by acyl-CoA dehydrogenase: 138713160, 138713161, 138713163, 138713165, 138713166; isovaleryl-CoA dehydrogenase: 138716367, 138716368, 138716369.
6) 3-Methylcrotonyl-CoA <=> 3-Methylglutaconyl-CoA. ATP + 3-Methylcrotonyl-CoA + HCO3- <=> ADP + Orthophosphate + 3-Methylglutaconyl-CoA (R04138, EC 6.4.1.4). Catalysed by 3-methylcrotonyl-CoA carboxylase alpha subunit: Mccc1 (138691062); 3-methylcrotonyl-CoA carboxylase beta subunit: Mccc2 (138706295).
7) 3-Methylglutaconyl-CoA <=> (S)-3-Hydroxy-3-methylglutaryl-CoA. (S)-3-Hydroxy-3-methylglutaryl-CoA <=> 3-Methylglutaconyl-CoA + H2O (R02085, EC 4.2.1.18). Catalysed by methylglutaconyl-CoA hydratase: 138702130.
8) (S)-3-Hydroxy-3-methylglutaryl-CoA <=> Acetoacetate. (S)-3-Hydroxy-3-methylglutaryl-CoA <=> Acetyl-CoA + Acetoacetate (R01360, EC 4.1.3.4). Catalysed by hydroxymethylglutaryl-CoA lyase: Hmgcl (138696933).

[Gluconeogenesis, oxaloacetate => fructose-6P (module M00003, complete in this genome)]
1) Oxaloacetate <=> Phosphoenolpyruvate. GTP + Oxaloacetate <=> GDP + Phosphoenolpyruvate + CO2 (R00431, EC 4.1.1.32). Catalysed by phosphoenolpyruvate carboxykinase (GTP): Pepck1 (138695785). Alternatively: ITP + Oxaloacetate <=> IDP + Phosphoenolpyruvate + CO2 (R00726, EC 4.1.1.32). Catalysed by phosphoenolpyruvate carboxykinase (GTP): Pepck1.
2) Phosphoenolpyruvate <=> 2-Phospho-D-glycerate. Reaction R00658 (138694239, 138696391, 138696414), as in step 9 of module M00001.
3) 2-Phospho-D-glycerate <=> 3-Phospho-D-glycerate. Reaction R01518 (Pglym78, 138713367, 138694245), as in step 8 of module M00001.
4) 3-Phospho-D-glycerate <=> 3-Phospho-D-glyceroyl phosphate. Reaction R01512 (Pgk), as in step 7 of module M00001.
5) 3-Phospho-D-glyceroyl phosphate <=> D-Glyceraldehyde 3-phosphate. Reaction R01061 (138694238, 138709663, 138709666), as in step 6 of module M00001.
6) D-Glyceraldehyde 3-phosphate <=> Glycerone phosphate. Reaction R01015 (Tpi), as in step 5 of module M00001.
7) Glycerone phosphate + D-Glyceraldehyde 3-phosphate <=> D-Fructose 1,6-bisphosphate. Reaction R01068 (Ald1), as in step 4 of module M00001.
8) D-Fructose 1,6-bisphosphate <=> D-Fructose 6-phosphate. D-Fructose 1,6-bisphosphate + H2O <=> D-Fructose 6-phosphate + Orthophosphate (R00762, EC 3.1.3.11). Catalysed by fructose-1,6-bisphosphatase I: fbp (138698126).

[Adenine ribonucleotide degradation, AMP => Urate (module M00958, complete in this genome)]
1) AMP <=> IMP. AMP + H2O <=> IMP + Ammonia (R00181, EC 3.5.4.6). Catalysed by AMP deaminase: AMPdeam (138710623).
2) IMP <=> Inosine. IMP + H2O <=> Inosine + Orthophosphate (R01126, EC 3.1.3.5). Catalysed by 5'-nucleotidase: 138696012, Nt5b (138696607); 5'-nucleotidase: 138712174, 138712175.
3) From the substrate of step 1: AMP <=> Adenosine. AMP + H2O <=> Adenosine + Orthophosphate (R00183, EC 3.1.3.5). Catalysed by 5'-nucleotidase: 138696012, Nt5b; 5'-nucleotidase: 138712174, 138712175.
4) Adenosine <=> Inosine. Adenosine + H2O <=> Inosine + Ammonia (R01560, EC 3.5.4.4). Catalysed by adenosine deaminase: 138713596; adenosine deaminase CECR1: 138700543, 138700555.
5) Inosine <=> Hypoxanthine. Inosine + Orthophosphate <=> Hypoxanthine + alpha-D-Ribose 1-phosphate (R01863, EC 2.4.2.1). Catalysed by purine-nucleoside phosphorylase: 138713243, 138713244.
6) Hypoxanthine <=> Xanthine. Hypoxanthine + NAD+ + H2O <=> Xanthine + NADH + H+ (R01768, EC 1.17.1.4). Catalysed by xanthine dehydrogenase/oxidase: 138700323, 138700325, 138707855, 138707859, 138708125. Alternatively: Hypoxanthine + Oxygen + H2O <=> Xanthine + Hydrogen peroxide (R01769, EC 1.17.3.2). Catalysed by xanthine dehydrogenase/oxidase: 138700323, 138700325, 138707855, 138707859, 138708125.
7) Xanthine <=> Urate. Xanthine + NAD+ + H2O <=> Urate + NADH + H+ (R02103, EC 1.17.1.4). Catalysed by xanthine dehydrogenase/oxidase: 138700323, 138700325, 138707855, 138707859, 138708125. Alternatively: Xanthine + H2O + Oxygen <=> Urate + Hydrogen peroxide (R02107, EC 1.17.3.2). Catalysed by xanthine dehydrogenase/oxidase: 138700323, 138700325, 138707855, 138707859, 138708125.

[Deoxyribonucleotide biosynthesis, ADP/GDP/CDP/UDP => dATP/dGTP/dCTP/dUTP (module M00053, complete in this genome)]
1) ADP <=> dADP. dADP + Thioredoxin disulfide + H2O <=> Thioredoxin + ADP (R02017, EC 1.17.4.1). Catalysed by ribonucleoside-diphosphate reductase subunit M1: RnrL (138708999); ribonucleoside-diphosphate reductase subunit M2: RnrS (138710483).
2) dADP <=> dATP. ATP + dADP <=> ADP + dATP (R01137, EC 2.7.4.6). Catalysed by nucleoside-diphosphate kinase: nmdyn-D7 (138704753), 138707848, awd (138707854), 138713338.
3) New starting compound: GDP <=> dGDP. dGDP + Thioredoxin disulfide + H2O <=> GDP + Thioredoxin (R02019, EC 1.17.4.1). Catalysed by ribonucleoside-diphosphate reductase subunit M1: RnrL; ribonucleoside-diphosphate reductase subunit M2: RnrS.
4) dGDP <=> dGTP. ATP + dGDP <=> ADP + dGTP (R01857, EC 2.7.4.6). Catalysed by nucleoside-diphosphate kinase: nmdyn-D7, 138707848, awd, 138713338.
5) New starting compound: CDP <=> dCDP. dCDP + Thioredoxin disulfide + H2O <=> Thioredoxin + CDP (R02024, EC 1.17.4.1). Catalysed by ribonucleoside-diphosphate reductase subunit M1: RnrL; ribonucleoside-diphosphate reductase subunit M2: RnrS.
6) dCDP <=> dCTP. ATP + dCDP <=> ADP + dCTP (R02326, EC 2.7.4.6). Catalysed by nucleoside-diphosphate kinase: nmdyn-D7, 138707848, awd, 138713338.
7) New starting compound: UDP <=> dUDP. dUDP + Thioredoxin disulfide + H2O <=> Thioredoxin + UDP (R02018, EC 1.17.4.1). Catalysed by ribonucleoside-diphosphate reductase subunit M1: RnrL; ribonucleoside-diphosphate reductase subunit M2: RnrS.
8) dUDP <=> dUTP. ATP + dUDP <=> ADP + dUTP (R02331, EC 2.7.4.6). Catalysed by nucleoside-diphosphate kinase: nmdyn-D7, 138707848, awd, 138713338.

[Glucuronate pathway (uronate pathway) (module M00014, complete in this genome)]
1) UDP-glucose <=> UDP-glucuronate. UDP-glucose + H2O + 2 NAD+ <=> UDP-glucuronate + 2 NADH + 2 H+ (R00286, EC 1.1.1.22). Catalysed by UDPglucose 6-dehydrogenase: sgl (138707127).
2) UDP-glucuronate <=> beta-D-Glucuronoside. UDP-glucuronate + ROH <=> UDP + beta-D-Glucuronoside (R01383, EC 2.4.1.17). Catalysed by glucuronosyltransferase: 138691814, 138691818, 138691826, 138691832, 138691838, 138691846, 138691853, 138691859, 138691871, 138692570, 138692691, 138692692, 138693069, 138693070, 138693085, 138693157, 138693247, 138694559, 138695157, 138695158, 138695159, 138695160, 138695161, 138695162, 138695163, 138695990, 138699523, 138699558, 138699559, 138699627, 138699628, 138699629, 138699630, 138699631, 138699633, 138699634, 138699635, 138699636, 138699637, 138699638, 138699640, 138699641, 138699965, 138699966, 138699968, 138699969, 138699970, 138700415, 138702696, 138702697, 138702766, 138702939, 138703045, 138703096, 138703097, 138703098, 138703099, 138703100, 138703101, 138703102, 138703103, 138703104, 138703105, 138706514, 138706517, 138707450, 138707512, 138707578, 138707583, 138707599, 138707604, 138707610, 138707687, 138709562, 138710504, 138715119, 138716276.
3) beta-D-Glucuronoside <=> D-Glucuronate. H2O + beta-D-Glucuronoside <=> D-Glucuronate + Alcohol (R01478, EC 3.2.1.31). Catalysed by beta-glucuronidase: 138701674, 138705060, 138705072, 138705086, 138705090, 138708706.
4) D-Glucuronate <=> L-Gulonate. L-Gulonate + NADP+ <=> D-Glucuronate + NADPH + H+ (R01481, EC 1.1.1.2). Catalysed by alcohol dehydrogenase (NADP+): 138692955, 138699955, 138704553, 138704554, 138704555, 138704556, 138704558, 138704559.
5) L-Gulonate <=> 3-Dehydro-L-gulonate. L-Gulonate + NAD+ <=> 3-Dehydro-L-gulonate + NADH + H+ (R02640, EC 1.1.1.45). Catalysed by L-gulonate 3-dehydrogenase: Had1 (138701763).
6) 3-Dehydro-L-gulonate <=> L-Xylulose. Reaction R01905. No gene is listed for this step.
7) L-Xylulose <=> Xylitol. Xylitol + NADP+ <=> L-Xylulose + NADPH + H+ (R01904, EC 1.1.1.10). Catalysed by L-xylulose reductase: 138701851.
8) Xylitol <=> D-Xylulose. Xylitol + NAD+ <=> D-Xylulose + NADH + H+ (R01896, EC 1.1.1.14). Catalysed by L-iditol 2-dehydrogenase: 138708910.
9) D-Xylulose <=> D-Xylulose 5-phosphate. ATP + D-Xylulose <=> ADP + D-Xylulose 5-phosphate (R01639, EC 2.7.1.17). Catalysed by xylulokinase: 138694792.

[Heparan sulfate degradation (module M00078, complete in this genome)]
1) Heparan sulfate <=> (GlcA)2 (GlcN)1 (GlcNAc)1 (LIdoA)1 (S)4. Heparan sulfate + H2O <=> Heparan sulfate + G13034 (R07811, EC 3.2.1.166). Catalysed by heparanase: 138703743.
2) (GlcA)2 (GlcN)1 (GlcNAc)1 (LIdoA)1 (S)4 <=> (GlcA)2 (GlcN)1 (GlcNAc)1 (LIdoA)1 (S)3. G13034 + H2O <=> G13035 + Sulfate (R07812, EC 3.1.6.13). Catalysed by iduronate 2-sulfatase: Ids (138715246).
3) (GlcA)2 (GlcN)1 (GlcNAc)1 (LIdoA)1 (S)3 <=> (GlcA)2 (GlcN)1 (GlcNAc)1 (S)3. G13035 + H2O <=> G13036 + L-Iduronic acid (R07813, EC 3.2.1.76). Catalysed by L-iduronidase: Idua (138701381).
4) (GlcA)2 (GlcN)1 (GlcNAc)1 (S)3 <=> (GlcA)2 (GlcN)1 (GlcNAc)1 (S)2. G13036 + H2O <=> G13037 + Sulfate (R07814, EC 3.10.1.1). Catalysed by N-sulfoglucosamine sulfohydrolase: Sgsh (138702066).
5) (GlcA)2 (GlcN)1 (GlcNAc)1 (S)2 <=> (GlcA)2 (GlcNAc)2 (S)2. Acetyl-CoA + G13037 <=> CoA + G13038 (R07815, EC 2.3.1.78). Catalysed by heparan-alpha-glucosaminide N-acetyltransferase: Hgsnat (138710739), 138710831.
6) (GlcA)2 (GlcNAc)2 (S)2 <=> (GlcA)2 (GlcNAc)1 (S)2. G13038 + H2O <=> G13039 + N-Acetyl-D-glucosamine (R07816, EC 3.2.1.50). Catalysed by alpha-N-acetylglucosaminidase: Naglu (138692910).
7) (GlcA)2 (GlcNAc)1 (S)2 <=> (GlcA)2 (GlcNAc)1 (S)1. Reaction R07817. No gene is listed for this step.
8) (GlcA)2 (GlcNAc)1 (S)1 <=> (GlcA)1 (GlcNAc)1 (S)1. G13040 + H2O <=> G09660 + D-Glucuronate (R07818, EC 3.2.1.31). Catalysed by beta-glucuronidase: 138701674, 138705060, 138705072, 138705086, 138705090, 138708706.
9) (GlcA)1 (GlcNAc)1 (S)1 <=> (GlcA)1 (GlcNAc)1. G09660 + H2O <=> G02632 + Sulfate (R07819, EC 3.1.6.14). Catalysed by N-acetylglucosamine-6-sulfatase: 138707531.

[beta-Oxidation, peroxisome, VLCFA (module M00861, complete in this genome)]
1) (6Z,9Z,12Z,15Z,18Z,21Z)-Tetracosahexaenoyl-CoA => (2E,6Z,9Z,12Z,15Z,18Z,21Z)-Tetracosaheptaenoyl-CoA. (6Z,9Z,12Z,15Z,18Z,21Z)-Tetracosahexaenoyl-CoA + Oxygen <=> (2E,6Z,9Z,12Z,15Z,18Z,21Z)-Tetracosaheptaenoyl-CoA + Hydrogen peroxide (R07934, EC 1.3.3.6). Catalysed by acyl-CoA oxidase: 138715710.
2) (2E,6Z,9Z,12Z,15Z,18Z,21Z)-Tetracosaheptaenoyl-CoA => (3R,6Z,9Z,12Z,15Z,18Z,21Z)-3-Hydroxytetracosahexaenoyl-CoA. (3R,6Z,9Z,12Z,15Z,18Z,21Z)-3-Hydroxytetracosahexaenoyl-CoA <=> (2E,6Z,9Z,12Z,15Z,18Z,21Z)-Tetracosaheptaenoyl-CoA + H2O (R07935, EC 4.2.1.119). Catalysed by (3R)-3-hydroxyacyl-CoA dehydrogenase / 3a,7a,12a-trihydroxy-5b-cholest-24-enoyl-CoA hydratase / enoyl-CoA hydratase 2: Mfe2 (138712236).
3) (3R,6Z,9Z,12Z,15Z,18Z,21Z)-3-Hydroxytetracosahexaenoyl-CoA => (6Z,9Z,12Z,15Z,18Z,21Z)-3-Oxotetracosahexaenoyl-CoA. (3R,6Z,9Z,12Z,15Z,18Z,21Z)-3-Hydroxytetracosahexaenoyl-CoA + NAD+ <=> (6Z,9Z,12Z,15Z,18Z,21Z)-3-Oxotetracosahexaenoyl-CoA + NADH + H+ (R07936, EC 1.1.1.-). Catalysed by (3R)-3-hydroxyacyl-CoA dehydrogenase / 3a,7a,12a-trihydroxy-5b-cholest-24-enoyl-CoA hydratase / enoyl-CoA hydratase 2: Mfe2.
4) (6Z,9Z,12Z,15Z,18Z,21Z)-3-Oxotetracosahexaenoyl-CoA => (4Z,7Z,10Z,13Z,16Z,19Z)-Docosahexaenoyl-CoA. (4Z,7Z,10Z,13Z,16Z,19Z)-Docosahexaenoyl-CoA + Acetyl-CoA <=> CoA + (6Z,9Z,12Z,15Z,18Z,21Z)-3-Oxotetracosahexaenoyl-CoA (R07937, EC 2.3.1.176). Catalysed by sterol carrier protein 2: ScpX (138708071).
5) New starting compound: (6Z,9Z,12Z,15Z,18Z)-Tetracosapentaenoyl-CoA => (2E,6Z,9Z,12Z,15Z,18Z)-Tetracosahexaenoyl-CoA. (6Z,9Z,12Z,15Z,18Z)-Tetracosapentaenoyl-CoA + Oxygen <=> (2E,6Z,9Z,12Z,15Z,18Z)-Tetracosahexaenoyl-CoA + Hydrogen peroxide (R07950, EC 1.3.3.6). Catalysed by acyl-CoA oxidase: 138715710.
6) (2E,6Z,9Z,12Z,15Z,18Z)-Tetracosahexaenoyl-CoA => (3R,6Z,9Z,12Z,15Z,18Z)-3-Hydroxytetracosapentaenoyl-CoA. (3R,6Z,9Z,12Z,15Z,18Z)-3-Hydroxytetracosapentaenoyl-CoA <=> (2E,6Z,9Z,12Z,15Z,18Z)-Tetracosahexaenoyl-CoA + H2O (R07951, EC 4.2.1.119). Catalysed by (3R)-3-hydroxyacyl-CoA dehydrogenase / 3a,7a,12a-trihydroxy-5b-cholest-24-enoyl-CoA hydratase / enoyl-CoA hydratase 2: Mfe2.
7) (3R,6Z,9Z,12Z,15Z,18Z)-3-Hydroxytetracosapentaenoyl-CoA => (6Z,9Z,12Z,15Z,18Z)-3-Oxotetracosapentaenoyl-CoA. (3R,6Z,9Z,12Z,15Z,18Z)-3-Hydroxytetracosapentaenoyl-CoA + NAD+ <=> (6Z,9Z,12Z,15Z,18Z)-3-Oxotetracosapentaenoyl-CoA + NADH + H+ (R07952, EC 1.1.1.-). Catalysed by (3R)-3-hydroxyacyl-CoA dehydrogenase / 3a,7a,12a-trihydroxy-5b-cholest-24-enoyl-CoA hydratase / enoyl-CoA hydratase 2: Mfe2.
8) (6Z,9Z,12Z,15Z,18Z)-3-Oxotetracosapentaenoyl-CoA => (4Z,7Z,10Z,13Z,16Z)-Docosapentaenoyl-CoA. (4Z,7Z,10Z,13Z,16Z)-Docosapentaenoyl-CoA + Acetyl-CoA <=> CoA + (6Z,9Z,12Z,15Z,18Z)-3-Oxotetracosapentaenoyl-CoA (R07953, EC 2.3.1.176). Catalysed by sterol carrier protein 2: ScpX.

[Heme biosynthesis, animals and fungi, glycine => heme (module M00868, complete in this genome)]
1) Glycine <=> 5-Aminolevulinate. Succinyl-CoA + Glycine <=> 5-Aminolevulinate + CoA + CO2 (R00830, EC 2.3.1.37). Catalysed by 5-aminolevulinate synthase: Alas (138707957).
2) 5-Aminolevulinate <=> Porphobilinogen. 2 5-Aminolevulinate <=> Porphobilinogen + 2 H2O (R00036, EC 4.2.1.24). Catalysed by porphobilinogen synthase: 138707906, 138714006.
3) Porphobilinogen <=> Hydroxymethylbilane. 4 Porphobilinogen + H2O <=> Hydroxymethylbilane + 4 Ammonia (R00084, EC 2.5.1.61). Catalysed by hydroxymethylbilane synthase: Hmbs (138696883).
4) Hydroxymethylbilane <=> Uroporphyrinogen III. Hydroxymethylbilane <=> Uroporphyrinogen III + H2O (R03165, EC 4.2.1.75). Catalysed by uroporphyrinogen-III synthase: 138694342.
5) Uroporphyrinogen III <=> Coproporphyrinogen III. Uroporphyrinogen III <=> Coproporphyrinogen III + 4 CO2 (R03197, EC 4.1.1.37). Catalysed by uroporphyrinogen decarboxylase: Urod (138714933).
6) Coproporphyrinogen III <=> Protoporphyrinogen IX. Coproporphyrinogen III + Oxygen <=> Protoporphyrinogen IX + 2 CO2 + 2 H2O (R03220, EC 1.3.3.3). Catalysed by coproporphyrinogen III oxidase: Coprox (138703368).
7) Protoporphyrinogen IX <=> Protoporphyrin. Protoporphyrinogen IX + 3 Oxygen <=> Protoporphyrin + 3 Hydrogen peroxide (R03222, EC 1.3.3.4). Catalysed by protoporphyrinogen/coproporphyrinogen III oxidase: Ppox (138712510).
8) Protoporphyrin <=> Heme. Protoporphyrin + Fe2+ <=> Heme + 2 H+ (R00310, EC 4.98.1.1). Catalysed by protoporphyrin/coproporphyrin ferrochelatase: FeCH (138697525).

[Ubiquinone biosynthesis, eukaryotes, 4-hydroxybenzoate + polyprenyl-PP => ubiquinone (module M00128, complete in this genome)]
1) 4-Hydroxybenzoate + all-trans-Polyprenyl diphosphate <=> 4-Hydroxy-3-polyprenylbenzoate. all-trans-Polyprenyl diphosphate + 4-Hydroxybenzoate <=> 4-Hydroxy-3-polyprenylbenzoate + Diphosphate (R05000, EC 2.5.1.39). Catalysed by 4-hydroxybenzoate polyprenyltransferase: Coq2 (138698424).
2) 4-Hydroxy-3-polyprenylbenzoate <=> 3,4-Dihydroxy-5-polyprenylbenzoate. 4-Hydroxy-3-polyprenylbenzoate + 2 Reduced [2Fe-2S] ferredoxin + Oxygen + 2 H+ <=> 3,4-Dihydroxy-5-polyprenylbenzoate + 2 Oxidized [2Fe-2S] ferredoxin + H2O (R08770, EC 1.14.15.45). Catalysed by 4-hydroxy-3-polyprenylbenzoate 5-hydroxylase / 2-methoxy-6-polyprenylphenol 4-hydroxylase: Coq6 (138704543).
3) 3,4-Dihydroxy-5-polyprenylbenzoate <=> 3-Methoxy-4-hydroxy-5-polyprenylbenzoate. 3,4-Dihydroxy-5-polyprenylbenzoate + S-Adenosyl-L-methionine <=> 3-Methoxy-4-hydroxy-5-polyprenylbenzoate + S-Adenosyl-L-homocysteine (R08771, EC 2.1.1.114). Catalysed by polyprenyldihydroxybenzoate methyltransferase / 3-demethylubiquinol 3-O-methyltransferase: 138705917, 138714984, 138714985, 138714986.
4) 3-Methoxy-4-hydroxy-5-polyprenylbenzoate <=> 2-Polyprenyl-6-methoxyphenol. 3-Methoxy-4-hydroxy-5-polyprenylbenzoate <=> 2-Polyprenyl-6-methoxyphenol + CO2 (R08772, EC 4.1.1.130). Catalysed by 4-hydroxy-3-methoxy-5-polyprenylbenzoate decarboxylase: Coq4 (138694535).
5) 2-Polyprenyl-6-methoxyphenol <=> 2-Methoxy-6-all-trans-polyprenyl-1,4-benzoquinol. 2-Polyprenyl-6-methoxyphenol + 2 Reduced [2Fe-2S] ferredoxin + Oxygen + 2 H+ <=> 2-Methoxy-6-all-trans-polyprenyl-1,4-benzoquinol + 2 Oxidized [2Fe-2S] ferredoxin + H2O (R13426, EC 1.14.15.46). Catalysed by 4-hydroxy-3-polyprenylbenzoate 5-hydroxylase / 2-methoxy-6-polyprenylphenol 4-hydroxylase: Coq6.
6) 2-Methoxy-6-all-trans-polyprenyl-1,4-benzoquinol <=> 5-Methoxy-2-methyl-3-(all-trans-polyprenyl)benzene-1,4-diol. S-Adenosyl-L-methionine + 2-Methoxy-6-all-trans-polyprenyl-1,4-benzoquinol <=> S-Adenosyl-L-homocysteine + 5-Methoxy-2-methyl-3-(all-trans-polyprenyl)benzene-1,4-diol (R09737, EC 2.1.1.201). Catalysed by 2-methoxy-6-polyprenyl-1,4-benzoquinol methylase: Coq5 (138713119).
7) 5-Methoxy-2-methyl-3-(all-trans-polyprenyl)benzene-1,4-diol => 2-Polyprenyl-3-methyl-6-methoxy-1,4-benzoquinone. Reaction R13456. No gene is listed for this step.
8) 2-Polyprenyl-3-methyl-6-methoxy-1,4-benzoquinone <=> 2-Polyprenyl-3-methyl-5-hydroxy-6-methoxy-1,4-benzoquinone. 2-Polyprenyl-3-methyl-6-methoxy-1,4-benzoquinone + NADH + Oxygen <=> 2-Polyprenyl-3-methyl-5-hydroxy-6-methoxy-1,4-benzoquinone + NAD+ + H2O (R13408, EC 1.14.13.253). Catalysed by 3-demethoxyubiquinone 3-hydroxylase (NADH): Coq7 (138712419).
9) 2-Polyprenyl-3-methyl-5-hydroxy-6-methoxy-1,4-benzoquinone <=> Ubiquinone. 2-Polyprenyl-3-methyl-5-hydroxy-6-methoxy-1,4-benzoquinone + S-Adenosyl-L-methionine <=> Ubiquinone + S-Adenosyl-L-homocysteine (R08781, EC 2.1.1.64). Catalysed by polyprenyldihydroxybenzoate methyltransferase / 3-demethylubiquinol 3-O-methyltransferase: 138705917, 138714984, 138714985, 138714986.

[C5 isoprenoid biosynthesis, mevalonate pathway (module M00095, complete in this genome)]
1) Acetyl-CoA <=> Acetoacetyl-CoA. Reaction R00238 (Acat1, Acat2, yip2, Mtpbeta), as in step 28 of module M00087.
2) Acetoacetyl-CoA + Acetyl-CoA <=> (S)-3-Hydroxy-3-methylglutaryl-CoA. (S)-3-Hydroxy-3-methylglutaryl-CoA + CoA <=> Acetyl-CoA + H2O + Acetoacetyl-CoA (R01978, EC 2.3.3.10). Catalysed by hydroxymethylglutaryl-CoA synthase: 138696169, 138707544.
3) (S)-3-Hydroxy-3-methylglutaryl-CoA <=> (R)-Mevalonate. (R)-Mevalonate + CoA + 2 NADP+ <=> (S)-3-Hydroxy-3-methylglutaryl-CoA + 2 NADPH + 2 H+ (R02082, EC 1.1.1.34). Catalysed by hydroxymethylglutaryl-CoA reductase (NADPH): Hmgcr (138692958).
4) (R)-Mevalonate <=> (R)-5-Phosphomevalonate. ATP + (R)-Mevalonate <=> ADP + (R)-5-Phosphomevalonate (R02245, EC 2.7.1.36). Catalysed by mevalonate kinase: Mvk (138701082).
5) (R)-5-Phosphomevalonate <=> (R)-5-Diphosphomevalonate. ATP + (R)-5-Phosphomevalonate <=> ADP + (R)-5-Diphosphomevalonate (R03245, EC 2.7.4.2). Catalysed by phosphomevalonate kinase: Pmvk (138708690).
6) (R)-5-Diphosphomevalonate <=> Isopentenyl diphosphate. ATP + (R)-5-Diphosphomevalonate <=> ADP + Orthophosphate + Isopentenyl diphosphate + CO2 (R01121, EC 4.1.1.33). Catalysed by diphosphomevalonate decarboxylase: Mvd (138694455).
7) Isopentenyl diphosphate <=> Dimethylallyl diphosphate (R01123, EC 5.3.3.2). Catalysed by isopentenyl-diphosphate Delta-isomerase: Idi (138694301).

[Pyrimidine degradation, uracil => beta-alanine, thymine => 3-aminoisobutanoate (module M00046, complete in this genome)]
1) Uracil <=> 5,6-Dihydrouracil. 5,6-Dihydrouracil + NADP+ <=> Uracil + NADPH + H+ (R00978, EC 1.3.1.2). Catalysed by dihydropyrimidine dehydrogenase (NADP+): su(r) (138703172).
2) 5,6-Dihydrouracil <=> 3-Ureidopropionate. 5,6-Dihydrouracil + H2O <=> 3-Ureidopropionate (R02269, EC 3.5.2.2). Catalysed by dihydropyrimidinase: CRMP (138708130).
3) 3-Ureidopropionate <=> beta-Alanine. 3-Ureidopropionate + H2O <=> beta-Alanine + CO2 + Ammonia (R00905, EC 3.5.1.6). Catalysed by beta-ureidopropionase: 138701103.
4) New starting compound: Thymine <=> (R)-5,6-Dihydrothymine. (R)-5,6-Dihydrothymine + NADP+ <=> Thymine + NADPH + H+ (R01415, EC 1.3.1.2). Catalysed by dihydropyrimidine dehydrogenase (NADP+): su(r).
5) (R)-5,6-Dihydrothymine <=> (R)-3-Ureidoisobutyrate. (R)-5,6-Dihydrothymine + H2O <=> (R)-3-Ureidoisobutyrate (R03055, EC 3.5.2.2). Catalysed by dihydropyrimidinase: CRMP.
6) (R)-3-Ureidoisobutyrate <=> (R)-3-Amino-2-methylpropanoate. (R)-3-Ureidoisobutyrate + H2O <=> (R)-3-Amino-2-methylpropanoate + CO2 + Ammonia (R04666, EC 3.5.1.6). Catalysed by beta-ureidopropionase: 138701103.

[Tetrahydrobiopterin biosynthesis, GTP => BH4 (module M00842, complete in this genome)]
1) GTP <=> Formamidopyrimidine nucleoside triphosphate. GTP + H2O <=> Formamidopyrimidine nucleoside triphosphate (R00428, EC 3.5.4.16). Catalysed by GTP cyclohydrolase IA: Pu (138705783).
2) Formamidopyrimidine nucleoside triphosphate <=> 2,5-Diaminopyrimidine nucleoside triphosphate. Formamidopyrimidine nucleoside triphosphate + H2O <=> 2,5-Diaminopyrimidine nucleoside triphosphate + Formate (R05046, EC 3.5.4.16). Catalysed by GTP cyclohydrolase IA: Pu.
3) 2,5-Diaminopyrimidine nucleoside triphosphate <=> 2,5-Diamino-6-(5'-triphosphoryl-3',4'-trihydroxy-2'-oxopentyl)-amino-4-oxopyrimidine (R05048, EC 3.5.4.16). Catalysed by GTP cyclohydrolase IA: Pu.
4) 2,5-Diamino-6-(5'-triphosphoryl-3',4'-trihydroxy-2'-oxopentyl)-amino-4-oxopyrimidine <=> 7,8-Dihydroneopterin 3'-triphosphate. 7,8-Dihydroneopterin 3'-triphosphate + H2O <=> 2,5-Diamino-6-(5'-triphosphoryl-3',4'-trihydroxy-2'-oxopentyl)-amino-4-oxopyrimidine (R04639, EC 3.5.4.16). Catalysed by GTP cyclohydrolase IA: Pu.
5) 7,8-Dihydroneopterin 3'-triphosphate <=> 6-Pyruvoyltetrahydropterin. 7,8-Dihydroneopterin 3'-triphosphate <=> 6-Pyruvoyltetrahydropterin + Triphosphate (R04286, EC 4.2.3.12). Catalysed by 6-pyruvoyltetrahydropterin/6-carboxytetrahydropterin synthase: pr (138693097).
6) 6-Pyruvoyltetrahydropterin <=> Tetrahydrobiopterin. Tetrahydrobiopterin + 2 NADP+ <=> 6-Pyruvoyltetrahydropterin + 2 NADPH + 2 H+ (R08208, EC 1.1.1.153). Catalysed by sepiapterin reductase: 138701682.

[Pyrimidine deoxyribonucleotide biosynthesis, UDP => dTTP (module M00938, complete in this genome)]
1) UDP <=> dUDP. Reaction R02018 (RnrL, RnrS), as in step 7 of module M00053.
2) dUDP <=> dUTP. Reaction R02331 (nmdyn-D7, 138707848, awd, 138713338), as in step 8 of module M00053.
3) dUTP <=> dUMP. dUTP + H2O <=> dUMP + Diphosphate (R02100, EC 3.6.1.23). Catalysed by dUTP diphosphatase: dUTPase (138702561).
4) dUMP <=> dTMP. dUMP + 5,10-Methylenetetrahydrofolate <=> Dihydrofolate + dTMP (R02101, EC 2.1.1.45). Catalysed by thymidylate synthase: Ts (138697666).
5) dTMP <=> dTDP. ATP + dTMP <=> ADP + dTDP (R02094, EC 2.7.4.9). Catalysed by dTMP kinase: 138699973.
6) dTDP <=> dTTP. ATP + dTDP <=> ADP + dTTP (R02093, EC 2.7.4.6). Catalysed by nucleoside-diphosphate kinase: nmdyn-D7, 138707848, awd, 138713338.

[Guanine ribonucleotide biosynthesis, IMP => GDP,GTP (module M00050, complete in this genome)]
1) IMP <=> Xanthosine 5'-phosphate. IMP + NAD+ + H2O <=> Xanthosine 5'-phosphate + NADH + H+ (R01130, EC 1.1.1.205). Catalysed by IMP dehydrogenase: ras (138702106).
2) Xanthosine 5'-phosphate <=> GMP. ATP + Xanthosine 5'-phosphate + Ammonia <=> AMP + Diphosphate + GMP (R01230, EC 6.3.5.2). Catalysed by GMP synthase (glutamine-hydrolysing): bur (138701486). Alternatively: ATP + Xanthosine 5'-phosphate + L-Glutamine + H2O <=> AMP + Diphosphate + GMP + L-Glutamate (R01231, EC 6.3.5.2). Catalysed by GMP synthase (glutamine-hydrolysing): bur.
3) GMP <=> GDP. ATP + GMP <=> ADP + GDP (R00332, EC 2.7.4.8). Catalysed by guanylate kinase: 138692995.
4) GDP <=> GTP. ATP + GDP <=> ADP + GTP (R00330, EC 2.7.4.6). Catalysed by nucleoside-diphosphate kinase: nmdyn-D7, 138707848, awd, 138713338.

[Pyrimidine ribonucleotide biosynthesis, UMP => UDP/UTP,CDP/CTP (module M00052, complete in this genome)]
1) UMP <=> UDP. ATP + UMP <=> ADP + UDP (R00158, EC 2.7.4.14). Catalysed by UMP-CMP kinase: 138698689, 138707468; UMP-CMP kinase 2, mitochondrial: 138705883.
2) UDP <=> UTP. ATP + UDP <=> ADP + UTP (R00156, EC 2.7.4.6). Catalysed by nucleoside-diphosphate kinase: nmdyn-D7, 138707848, awd, 138713338.
3) UTP <=> CTP. ATP + UTP + Ammonia <=> ADP + Orthophosphate + CTP (R00571, EC 6.3.4.2). Catalysed by CTP synthase: Ctps (138695979). Alternatively: ATP + UTP + L-Glutamine + H2O <=> ADP + Orthophosphate + CTP + L-Glutamate (R00573, EC 6.3.4.2). Catalysed by CTP synthase: Ctps.
4) CTP <=> CDP. ATP + CDP <=> ADP + CTP (R00570, EC 2.7.4.6). Catalysed by nucleoside-diphosphate kinase: nmdyn-D7, 138707848, awd, 138713338.

[C1-unit interconversion, eukaryotes (module M00141, complete in this genome)]
1) Tetrahydrofolate <=> 5,10-Methylenetetrahydrofolate. 5,10-Methylenetetrahydrofolate + Glycine + H2O <=> Tetrahydrofolate + L-Serine (R00945, EC 2.1.2.1). Catalysed by glycine hydroxymethyltransferase: 138701785, 138715061.
2) 5,10-Methylenetetrahydrofolate <=> 5,10-Methenyltetrahydrofolate. 5,10-Methylenetetrahydrofolate + NADP+ <=> 5,10-Methenyltetrahydrofolate + NADPH (R01220, EC 1.5.1.5). Catalysed by methylenetetrahydrofolate dehydrogenase (NADP+) / methenyltetrahydrofolate cyclohydrolase / formyltetrahydrofolate synthetase: pug (138709150). Alternatively: 5,10-Methylenetetrahydrofolate + NAD+ <=> 5,10-Methenyltetrahydrofolate + NADH (R01218, EC 1.5.1.15). Catalysed by methylenetetrahydrofolate dehydrogenase(NAD+) / 5,10-methenyltetrahydrofolate cyclohydrolase: Nmdmc (138716441).
3) 5,10-Methenyltetrahydrofolate <=> 10-Formyltetrahydrofolate. 5,10-Methenyltetrahydrofolate + H2O <=> 10-Formyltetrahydrofolate + H+ (R01655, EC 3.5.4.9). Catalysed by methylenetetrahydrofolate dehydrogenase (NADP+) / methenyltetrahydrofolate cyclohydrolase / formyltetrahydrofolate synthetase: pug; methylenetetrahydrofolate dehydrogenase(NAD+) / 5,10-methenyltetrahydrofolate cyclohydrolase: Nmdmc.
4) 10-Formyltetrahydrofolate <=> Tetrahydrofolate. Tetrahydrofolate + Formate + ATP <=> ADP + Orthophosphate + 10-Formyltetrahydrofolate (R00943, EC 6.3.4.3). Catalysed by methylenetetrahydrofolate dehydrogenase (NADP+) / methenyltetrahydrofolate cyclohydrolase / formyltetrahydrofolate synthetase: pug.

[Tyrosine degradation, tyrosine => homogentisate (module M00044, complete in this genome)]
1) L-Tyrosine <=> 3-(4-Hydroxyphenyl)pyruvate. L-Tyrosine + 2-Oxoglutarate <=> 3-(4-Hydroxyphenyl)pyruvate + L-Glutamate (R00734, EC 2.6.1.1, 2.6.1.5). Catalysed by tyrosine aminotransferase: Tat (138696260); aspartate aminotransferase, cytoplasmic: 138697559, 138697560, 138697561, 138697562, 138697563; aspartate aminotransferase, mitochondrial: Got2 (138694776).
2) 3-(4-Hydroxyphenyl)pyruvate <=> Homogentisate. 3-(4-Hydroxyphenyl)pyruvate + Oxygen <=> Homogentisate + CO2 (R02521, EC 1.13.11.27). Catalysed by 4-hydroxyphenylpyruvate dioxygenase: Hpd (138702836).
3) Homogentisate <=> 4-Maleylacetoacetate. Homogentisate + Oxygen <=> 4-Maleylacetoacetate (R02519, EC 1.13.11.5). Catalysed by homogentisate 1,2-dioxygenase: hgo (138712248).
4) 4-Maleylacetoacetate <=> 4-Fumarylacetoacetate (R03181, EC 5.2.1.2). Catalysed by maleylacetoacetate isomerase: 138693130.
5) 4-Fumarylacetoacetate <=> Acetoacetate + Fumarate. Acetoacetate + Fumarate <=> 4-Fumarylacetoacetate + H2O (R01364, EC 3.7.1.2). Catalysed by fumarylacetoacetase: Faa (138715048).

[Coenzyme A biosynthesis, pantothenate => CoA (module M00120, complete in this genome)]
1) Pantothenate <=> D-4'-Phosphopantothenate. ATP + Pantothenate <=> ADP + D-4'-Phosphopantothenate (R03018, EC 2.7.1.33). Catalysed by type II pantothenate kinase: fbl (138711076).
2) D-4'-Phosphopantothenate <=> (R)-4'-Phosphopantothenoyl-L-cysteine. ATP + D-4'-Phosphopantothenate + L-Cysteine <=> AMP + Diphosphate + (R)-4'-Phosphopantothenoyl-L-cysteine (R04230, EC 6.3.2.51). Catalysed by phosphopantothenate---cysteine ligase (ATP): Ppcs (138694932).
3) (R)-4'-Phosphopantothenoyl-L-cysteine <=> Pantetheine 4'-phosphate. (R)-4'-Phosphopantothenoyl-L-cysteine <=> Pantetheine 4'-phosphate + CO2 (R03269, EC 4.1.1.36). Catalysed by phosphopantothenoylcysteine decarboxylase: Ppcdc (138701301).
4) Pantetheine 4'-phosphate <=> Dephospho-CoA. ATP + Pantetheine 4'-phosphate <=> Diphosphate + Dephospho-CoA (R03035, EC 2.7.7.3). Catalysed by phosphopantetheine adenylyltransferase / dephospho-CoA kinase: Ppat-Dpck (138700864).
5) Dephospho-CoA <=> CoA. ATP + Dephospho-CoA <=> ADP + CoA (R00130, EC 2.7.1.24). Catalysed by phosphopantetheine adenylyltransferase / dephospho-CoA kinase: Ppat-Dpck.

[Sphingosine biosynthesis (module M00099, complete in this genome)]
1) Palmitoyl-CoA <=> 3-Dehydrosphinganine. Palmitoyl-CoA + L-Serine <=> 3-Dehydrosphinganine + CoA + CO2 (R01281, EC 2.3.1.50). Catalysed by serine palmitoyltransferase: lace (138696648), Spt-I (138703181).
